One subsystem of Bradyrhizobium_SEED_model (jplfaria/play), a genome-scale metabolic model of an organism or community that the file does not name: 4 reactions.
The model file names no subsystems; reactions are grouped by the subsystem or pathway that their identifiers have in BiGG, VMH, KEGG or MetaCyc, so a group may be only a fragment of its pathway.

- 3-Methyl-2-oxobutanoate + L-Alanine → L-Valine + Pyruvate in the cytosol_0. L-Valine:pyruvate aminotransferase (EC 2.6.1.66), encoded by unknown gene.
- 2,3-Dihydroxy-3-methylvalerate → H2O + 3MOP in the cytosol_0. 2 3 Dihydroxy 3 methylpentanoate hydro lyase (EC 4.2.1.9), encoded by unknown gene.
- 3MOP + NH3 + H+ + NADH → NAD + L-Isoleucine + H2O in the cytosol_0. L-Isoleucine:NAD+ oxidoreductase(deaminating) (EC 1.4.1.9), encoded by unknown gene.
- Acetyl-CoA + 3-Methyl-2-oxobutanoate + H2O → CoA + 2-Isopropylmalate + H+ in the cytosol_0. acetyl CoA 3 methyl 2 oxobutanoate C acetyltransferase thioester hydrolysing carboxymethyl forming (EC 2.3.3.13, 4.1.3.12), encoded by unknown gene.

Subsystem: Valine, leucine and isoleucine biosynthesis